One subsystem of Generated from BioCyc Pathway/Genome Database (streppneumo/isp), a genome-scale metabolic model of an organism or community that the file does not name: 7 reactions.
The model file names no subsystems; reactions are grouped by the subsystem or pathway that their identifiers have in BiGG, VMH, KEGG or MetaCyc, so a group may be only a fragment of its pathway.

1. RXN-11347
   UDP-N-acetylmuramoyl-L-alanyl-gamma-D-glutamyl-L-lysyl-D-alanine: C37H57N8O25P2 + di-trans,octa-cis-undecaprenyl phosphate: C55H89O4P → N-acetylmuramoyl-L-alanyl-gamma-D-glutamyl-L-lysyl- D-alanyl-diphosphoundecaprenol: C83H135N6O20P2 + uridine-5'-monophosphate: C9H11N2O9P  (CCO-CYTOSOL)

2. RXN-11346
   N-acetylmuramoyl-L-alanyl-gamma-D-glutamyl-L-lysyl- D-alanyl-diphosphoundecaprenol: C83H135N6O20P2 + UDP-N-acetyl-alpha-D-glucosamine: C17H25N3O17P2 → H+: H + N-acetylmuramoyl-L-alanyl-D-glutamyl-L-lysyl-D-alanine-diphosphoundecaprenyl-N-acetylglucosamine: C91H148N7O25P2 + UDP: C9H11N2O12P2  (CCO-CYTOSOL)

3. RXN-11345
   H+: H + N-acetylmuramoyl-L-alanyl-D-glutamyl-L-lysyl-D-alanine-diphosphoundecaprenyl-N-acetylglucosamine: C91H148N7O25P2 + ammonia: H3N → N-acetylmuramoyl-L-alanyl-D-isoglutaminyl-L-lysyl-D-alanyl-diphosphoundecaprenyl-N-acetylglucosamine: C91H150N8O24P2 + H2O: H2O  (CCO-CYTOSOL)

4. RXN-11344
   N-acetylmuramoyl-L-alanyl-D-isoglutaminyl-L-lysyl-D-alanyl-diphosphoundecaprenyl-N-acetylglucosamine: C91H150N8O24P2 + D-aspartate: C4H6NO4 + ATP: C10H12N5O13P3 → H+: H + N-acetylmuramoyl-L-alanyl-D-isoglutaminyl-N-(beta-D-asparatyl)-L-lysyl-D-alanine-diphosphoundecaprenyl-N-acetylglucosamine: C95H154N9O27P2 + ADP: C10H12N5O10P2 + phosphate: HO4P  (CCO-CYTOSOL)

5. RXN-11343
   N-acetylmuramoyl-L-alanyl-D-isoglutaminyl-N-(beta-D-asparatyl)-L-lysyl-D-alanine-diphosphoundecaprenyl-N-acetylglucosamine: C95H154N9O27P2 + ammonium: H4N → N-acetylmuramoyl-L-alanyl-D-isoglutaminyl-N-(beta-D-asparaginyl)-L-lysyl-D-alanine-diphosphoundecaprenyl-N-acetylglucosamine: C95H156N10O26P2 + H2O: H2O  (CCO-CYTOSOL)

6. RXN-11348
   2 N-acetylmuramoyl-L-alanyl-D-isoglutaminyl-N-(beta-D-asparaginyl)-L-lysyl-D-alanine-diphosphoundecaprenyl-N-acetylglucosamine: C95H156N10O26P2 → H+: H + a peptidoglycan dimer (tetrapeptide): C135H222N20O45P2 + di-trans,octa-cis-undecaprenyl diphosphate: C55H89O7P2  (CCO-CYTOSOL)

7. RXN-11349
   2 a peptidoglycan dimer (tetrapeptide): C135H222N20O45P2 + 3 H2O: H2O → H+: H + a peptidoglycan tetramer with L,D cross-links (L-lys-D-Asn-L-Lys): C203H332N36O78P2 + di-trans,octa-cis-undecaprenyl diphosphate: C55H89O7P2 + 4 D-alanine: C3H7NO2  (CCO-CYTOSOL)

Subsystem: peptidoglycan biosynthesis V (beta-lactam resistance)